glucoseandglucose-1-phosphatedegradation in an organism or community that the file does not name
Subsystem of PlantCoreMetabolism v1.3.0 (cropsinsilico/tissue-specific-FBA-models), a genome-scale metabolic model of an organism or community that the file does not name. It holds 4 reactions and 11 genes.

- GLC-1-P <-> GLC-6-P in the plastid. PHOSPHOGLUCMUT-RXN:|Phosphoglucomutase| (EC 5.4.2.2), encoded by Glyma.10G210700 or Glyma.10G241000 or Glyma.20G153600 or Glyma.03G046100 or Glyma.20G179900 or Glyma.08G044100 or Glyma.20G018000 or Glyma.03G042000 or Glyma.20G153600 or Glyma.05G237000 or Glyma.10G241000.
- GLC-1-P <-> GLC-6-P in the cytoplasm. PHOSPHOGLUCMUT-RXN:|Phosphoglucomutase| (EC 5.4.2.2), encoded by Glyma.10G210700 or Glyma.10G241000 or Glyma.20G153600 or Glyma.03G046100 or Glyma.20G179900 or Glyma.08G044100 or Glyma.20G018000 or Glyma.03G042000 or Glyma.20G153600 or Glyma.05G237000 or Glyma.10G241000.
- beta-D-Glucose + 0.65 ATP + 0.35 aATP -> 0.5 ADP + 0.5 aADP + GLC-6-P + 0.85 H+ in the cytoplasm. GLUCOKIN-RXN:Glucokinase (EC 2.7.1.2), encoded by Glyma.05G110500 or Glyma.17G156200.
- 0.9 ATP + beta-D-Glucose + 0.1 aATP -> 0.2 aADP + 0.9 H+ + 0.8 ADP + GLC-6-P in the plastid. GLUCOKIN-RXN:Glucokinase (EC 2.7.1.2), encoded by Glyma.05G110500 or Glyma.17G156200.